One subsystem of Model Exported from COBRA Toolbox (lzh0321/dMORP-different-pH), a genome-scale metabolic model of an organism or community that the file does not name: 1529 reactions and 554 genes (part 11 of 11).

reaction | equation | compartment | EC | gene rule | PMID
NMN 5'-nucleotidase;beta-nicotinamide D-ribonucleotide phosphohydrolase | H+ [cytoplasm] + H2O [cytoplasm] + NMN [cytoplasm] + 0.0200242 prot-A0A8B4BX87 [unknownCompartment3] -> N-Ribosylnicotinamide [cytoplasm] + Phosphate [cytoplasm] | several | - | SAMN02745208_01989 | -
NAD+ phosphohydrolase (reversible) | AMP [cytoplasm] + H+ [cytoplasm] + NMN [cytoplasm] + 0.0075054 prot-A0A8B4BS04 [unknownCompartment3] -> H2O [cytoplasm] + NAD [cytoplasm] | several | - | SAMN02745208_01018 | -
adenosine-3',5'-bisphosphate 3'-phosphohydrolase (reversible) | AMP [cytoplasm] + Phosphate [cytoplasm] + 0.57279 prot-A0A8B4BVN6 [unknownCompartment3] -> H2O [cytoplasm] + PAP [cytoplasm] | several | - | SAMN02745208_02264 | -
putrescine/spermidine ABC transporter | ATP [cytoplasm] + H2O [cytoplasm] + Spermidine [extracellular] + 0.24168 prot-A0A8B4BV31 [unknownCompartment3] -> ADP [cytoplasm] + Phosphate [cytoplasm] + Spermidine [cytoplasm] | several | - | SAMN02745208_01756 | -
transport of glycerol-3-phosphate | ATP [cytoplasm] + Glycerol-3-phosphate [extracellular] + H2O [cytoplasm] + 0.235653 prot-A0A8B4BYA1 [unknownCompartment3] -> ADP [cytoplasm] + Glycerol-3-phosphate [cytoplasm] + Phosphate [cytoplasm] | several | - | SAMN02745208_02904 | -
Zn2+ ABC transporter | ATP [cytoplasm] + H2O [cytoplasm] + Zn2+ [extracellular] + 0.16408 prot-A0A8B4BS86 [unknownCompartment3] -> ADP [cytoplasm] + Phosphate [cytoplasm] + Zn2+ [cytoplasm] | several | - | SAMN02745208_01121 | -
methionine transport | ATP [cytoplasm] + D-Methionine [extracellular] + H2O [cytoplasm] + 0.177199 prot-A0A8B4BV71 [unknownCompartment3] -> ADP [cytoplasm] + D-Methionine [cytoplasm] + Phosphate [cytoplasm] | several | - | SAMN02745208_02034 | -
methionine transport | ATP [cytoplasm] + D-Methionine [extracellular] + H2O [cytoplasm] + 0.139454 prot-A0A8B4BVG1 [unknownCompartment3] -> ADP [cytoplasm] + D-Methionine [cytoplasm] + Phosphate [cytoplasm] | several | - | SAMN02745208_02035 | -
methionine transport | ATP [cytoplasm] + D-Methionine [extracellular] + H2O [cytoplasm] + 0.221675 prot-A0A8B4BVU1 [unknownCompartment3] -> ADP [cytoplasm] + D-Methionine [cytoplasm] + Phosphate [cytoplasm] | several | - | SAMN02745208_02036 | -
methionine transport | ATP [cytoplasm] + D-Methionine [extracellular] + H2O [cytoplasm] + 0.146731 prot-A0A8B4BWB6 [unknownCompartment3] -> ADP [cytoplasm] + D-Methionine [cytoplasm] + Phosphate [cytoplasm] | several | - | SAMN02745208_02207 | -
L-methionine S-oxide transport | ATP [cytoplasm] + H2O [cytoplasm] + L-Methionine-S-oxide [extracellular] + 0.177199 prot-A0A8B4BV71 [unknownCompartment3] -> ADP [cytoplasm] + L-Methionine-S-oxide [cytoplasm] + Phosphate [cytoplasm] | several | - | SAMN02745208_02034 | -
L-methionine S-oxide transport | ATP [cytoplasm] + H2O [cytoplasm] + L-Methionine-S-oxide [extracellular] + 0.139454 prot-A0A8B4BVG1 [unknownCompartment3] -> ADP [cytoplasm] + L-Methionine-S-oxide [cytoplasm] + Phosphate [cytoplasm] | several | - | SAMN02745208_02035 | -
L-methionine S-oxide transport | ATP [cytoplasm] + H2O [cytoplasm] + L-Methionine-S-oxide [extracellular] + 0.221675 prot-A0A8B4BVU1 [unknownCompartment3] -> ADP [cytoplasm] + L-Methionine-S-oxide [cytoplasm] + Phosphate [cytoplasm] | several | - | SAMN02745208_02036 | -
L-methionine S-oxide transport | ATP [cytoplasm] + H2O [cytoplasm] + L-Methionine-S-oxide [extracellular] + 0.146731 prot-A0A8B4BWB6 [unknownCompartment3] -> ADP [cytoplasm] + L-Methionine-S-oxide [cytoplasm] + Phosphate [cytoplasm] | several | - | SAMN02745208_02207 | -
copper P1B-ATPase;Cu transporting P-type ATPase;copper-transporting ATPase;Cu-ATPase | ATP [cytoplasm] + Cu2+ [cytoplasm] + H2O [cytoplasm] + 0.49289 prot-A0A8B4BX10 [unknownCompartment3] -> ADP [cytoplasm] + Cu2+ [extracellular] + Phosphate [cytoplasm] | several | - | SAMN02745208_02474 | -
glycine betaine ABC transporter | ATP [cytoplasm] + BET [extracellular] + H2O [cytoplasm] + 0.250432 prot-A0A8B4BUQ6 [unknownCompartment3] -> ADP [cytoplasm] + BET [cytoplasm] + Phosphate [cytoplasm] | several | - | SAMN02745208_01952 | -
glycine betaine ABC transporter | ATP [cytoplasm] + BET [extracellular] + H2O [cytoplasm] + 0.322841 prot-A0A8B4BRX5 [unknownCompartment3] -> ADP [cytoplasm] + BET [cytoplasm] + Phosphate [cytoplasm] | several | - | SAMN02745208_00986 | -
glycine betaine ABC transporter | ATP [cytoplasm] + BET [extracellular] + H2O [cytoplasm] + 0.20814 prot-A0A8B4BTZ0 [unknownCompartment3] -> ADP [cytoplasm] + BET [cytoplasm] + Phosphate [cytoplasm] | several | - | SAMN02745208_00987 | -
glycine betaine ABC transporter | ATP [cytoplasm] + BET [extracellular] + H2O [cytoplasm] + 0.136238 prot-A0A8B4BX04 [unknownCompartment3] -> ADP [cytoplasm] + BET [cytoplasm] + Phosphate [cytoplasm] | several | - | SAMN02745208_01951 | -
D-Xylose ketol-isomerase | Xylose [cytoplasm] + 0.0355169 prot-A0A8B4BVV4 [unknownCompartment3] -> D-Xylulose [cytoplasm] | several | - | SAMN02745208_01471 | -
D-Xylose ketol-isomerase (reversible) | D-Xylulose [cytoplasm] + 1.06089 prot-A0A8B4BVV4 [unknownCompartment3] -> Xylose [cytoplasm] | several | - | SAMN02745208_01471 | -
ATP:D-xylulose 5-phosphotransferase | ATP [cytoplasm] + D-Xylulose [cytoplasm] + 0.00236995 prot-A0A8B4BWY1 [unknownCompartment3] -> ADP [cytoplasm] + D-Xylulose5-phosphate [cytoplasm] | several | - | SAMN02745208_02744 | -
xylitol:NAD+ 2-oxidoreductase (D-xylulose-forming) (reversible) | D-Xylulose [cytoplasm] + H+ [cytoplasm] + NADH [cytoplasm] + 0.155287 prot_standard [unknownCompartment3] -> NAD [cytoplasm] + Xylitol [cytoplasm] | several | - | - | -
xylitol:NAD+ 2-oxidoreductase (D-xylulose-forming) | NAD [cytoplasm] + Xylitol [cytoplasm] + 0.155287 prot_standard [unknownCompartment3] -> D-Xylulose [cytoplasm] + H+ [cytoplasm] + NADH [cytoplasm] | several | - | - | -
D-altronate hydro-lyase | D-Altronate [cytoplasm] + 1.47386 prot-A0A8B4BVK4 [unknownCompartment3] -> 2-keto-3-deoxygluconate [cytoplasm] + H2O [cytoplasm] | several | - | SAMN02745208_02111 | -
ATP:2-dehydro-3-deoxy-D-gluconate 6-phosphotransferase | 2-keto-3-deoxygluconate [cytoplasm] + ATP [cytoplasm] + 0.3735 prot-A0A8B4BV84 [unknownCompartment3] -> 2-Keto-3-deoxy-6-phosphogluconate [cytoplasm] + ADP [cytoplasm] | several | - | SAMN02745208_02116 | -
ATP:2-dehydro-3-deoxy-D-gluconate 6-phosphotransferase | 2-keto-3-deoxygluconate [cytoplasm] + ATP [cytoplasm] + 0.38665 prot-A0A8B4BVP8 [unknownCompartment3] -> 2-Keto-3-deoxy-6-phosphogluconate [cytoplasm] + ADP [cytoplasm] | several | - | SAMN02745208_02109 | -
2-keto-3-deoxy-D-gluconate dehydrogenase;2,5-didehydro-3-deoxy-L-galactonate 5-reductase;2-dehydro-3-deoxy-D-gluconate 5-dehydrogenase | 2-keto-3-deoxygluconate [cytoplasm] + NAD [cytoplasm] + 319.884 prot-A0A8B4BVN8 [unknownCompartment3] -> (4S)-4-6-Dihydroxy-2-5-dioxohexanoate [cytoplasm] + H+ [cytoplasm] + NADH [cytoplasm] | several | - | SAMN02745208_02114 | -
2-keto-3-deoxy-D-gluconate dehydrogenase;2,5-didehydro-3-deoxy-L-galactonate 5-reductase;2-dehydro-3-deoxy-D-gluconate 5-dehydrogenase (reversible) | (4S)-4-6-Dihydroxy-2-5-dioxohexanoate [cytoplasm] + H+ [cytoplasm] + NADH [cytoplasm] + 319.884 prot-A0A8B4BVN8 [unknownCompartment3] -> 2-keto-3-deoxygluconate [cytoplasm] + NAD [cytoplasm] | several | - | SAMN02745208_02114 | -
4-deoxy-L-threo-5-hexosulose-uronate ketol-isomerase;5-dehydro-4-deoxy-D-glucuronate isomerase (reversible) | (4S)-4-6-Dihydroxy-2-5-dioxohexanoate [cytoplasm] + 0.186453 prot-A0A8B4BXD5 [unknownCompartment3] -> 5-Dehydro-4-deoxy-D-glucuronate [cytoplasm] | several | - | SAMN02745208_02115 | -
4-deoxy-L-threo-5-hexosulose-uronate ketol-isomerase;5-dehydro-4-deoxy-D-glucuronate isomerase | 5-Dehydro-4-deoxy-D-glucuronate [cytoplasm] + 0.423074 prot-A0A8B4BXD5 [unknownCompartment3] -> (4S)-4-6-Dihydroxy-2-5-dioxohexanoate [cytoplasm] | several | - | SAMN02745208_02115 | -
L-Arabinose ketol-isomerase | L-Arabinose [cytoplasm] + 0.155287 prot_standard [unknownCompartment3] -> L-Ribulose [cytoplasm] | several | - | - | -
L-Arabinose ketol-isomerase (reversible) | L-Ribulose [cytoplasm] + 0.155287 prot_standard [unknownCompartment3] -> L-Arabinose [cytoplasm] | several | - | - | -
D-Galacturonate ketol-isomerase | D-Galacturonate [cytoplasm] + 6.37037 prot-A0A8B4BYQ4 [unknownCompartment3] -> D-Tagaturonate [cytoplasm] | several | - | SAMN02745208_02112 | -
D-Galacturonate ketol-isomerase (reversible) | D-Tagaturonate [cytoplasm] + 0.0780045 prot-A0A8B4BYQ4 [unknownCompartment3] -> D-Galacturonate [cytoplasm] | several | - | SAMN02745208_02112 | -
D-Altronate:NAD+ 3-oxidoreductase | D-Tagaturonate [cytoplasm] + H+ [cytoplasm] + NADH [cytoplasm] + 13.5134 prot-A0A8B4BW17 [unknownCompartment3] -> D-Altronate [cytoplasm] + NAD [cytoplasm] | several | - | SAMN02745208_02110 | -
D-Altronate:NAD+ 3-oxidoreductase (reversible) | D-Altronate [cytoplasm] + NAD [cytoplasm] + 9.28945 prot-A0A8B4BW17 [unknownCompartment3] -> D-Tagaturonate [cytoplasm] + H+ [cytoplasm] + NADH [cytoplasm] | several | - | SAMN02745208_02110 | -
L-Rhamnose ketol-isomerase | L-Rhamnose [cytoplasm] + 0.155287 prot_standard [unknownCompartment3] -> L-Rhamnulose [cytoplasm] | several | - | - | -
L-Rhamnose ketol-isomerase (reversible) | L-Rhamnulose [cytoplasm] + 0.155287 prot_standard [unknownCompartment3] -> L-Rhamnose [cytoplasm] | several | - | - | -
rhamnose/lyxose:H+?symporter (reversible) | H+ [cytoplasm] + L-Rhamnose [cytoplasm] -> H+ [extracellular] + L-Rhamnose [extracellular] | several | - | - | -
rhamnose/lyxose:H+?symporter | H+ [extracellular] + L-Rhamnose [extracellular] -> H+ [cytoplasm] + L-Rhamnose [cytoplasm] | several | - | - | -
ATP:L-rhamnulose 1-phosphotransferase | ATP [cytoplasm] + L-Rhamnulose [cytoplasm] + 0.155287 prot_standard [unknownCompartment3] -> ADP [cytoplasm] + L-Rhamnulose-1-phosphate [cytoplasm] | several | - | - | -
trans-4-Hydroxy-L-proline:NAD+ 5-oxidoreductase | Hydroxyproline [cytoplasm] + NAD [cytoplasm] + 0.00195977 prot-A0A8B4BTN2 [unknownCompartment3] -> H+ [cytoplasm] + L-1-Pyrroline-3-hydroxy-5-carboxylate [cytoplasm] + NADH [cytoplasm] | several | - | SAMN02745208_01420 | -
trans-4-Hydroxy-L-proline:NAD+ 5-oxidoreductase (reversible) | H+ [cytoplasm] + L-1-Pyrroline-3-hydroxy-5-carboxylate [cytoplasm] + NADH [cytoplasm] + 0.00195977 prot-A0A8B4BTN2 [unknownCompartment3] -> Hydroxyproline [cytoplasm] + NAD [cytoplasm] | several | - | SAMN02745208_01420 | -
trans-4-Hydroxy-L-proline:NAD+ 5-oxidoreductase | Hydroxyproline [cytoplasm] + NAD [cytoplasm] + 0.00195124 prot-A0A8B4BUR6 [unknownCompartment3] -> H+ [cytoplasm] + L-1-Pyrroline-3-hydroxy-5-carboxylate [cytoplasm] + NADH [cytoplasm] | several | - | SAMN02745208_00777 | -
trans-4-Hydroxy-L-proline:NAD+ 5-oxidoreductase (reversible) | H+ [cytoplasm] + L-1-Pyrroline-3-hydroxy-5-carboxylate [cytoplasm] + NADH [cytoplasm] + 0.00195124 prot-A0A8B4BUR6 [unknownCompartment3] -> Hydroxyproline [cytoplasm] + NAD [cytoplasm] | several | - | SAMN02745208_00777 | -
L-1-pyrroline-3-hydroxy-5-carboxylate:NAD+ oxidoreductase | 2 H2O [cytoplasm] + L-1-Pyrroline-3-hydroxy-5-carboxylate [cytoplasm] + NAD [cytoplasm] + 0.6335 prot-A0A8B4BPL1 [unknownCompartment3] -> 4-Hydroxy-L-glutamate [cytoplasm] + H+ [cytoplasm] + NADH [cytoplasm] | several | - | SAMN02745208_00182 | -
L-1-pyrroline-3-hydroxy-5-carboxylate:NAD+ oxidoreductase | 2 H2O [cytoplasm] + L-1-Pyrroline-3-hydroxy-5-carboxylate [cytoplasm] + NADP [cytoplasm] + 0.6335 prot-A0A8B4BPL1 [unknownCompartment3] -> 4-Hydroxy-L-glutamate [cytoplasm] + H+ [cytoplasm] + NADPH [cytoplasm] | several | - | SAMN02745208_00182 | -
pyridoxal kinase | ATP [cytoplasm] + Pyridoxal [cytoplasm] + 0.0624025 prot-A0A8B4BVI3 [unknownCompartment3] -> ADP [cytoplasm] + Pyridoxal-phosphate [cytoplasm] | several | - | SAMN02745208_02072 | -
alcohol dehydrogenase | NAD [cytoplasm] + Primary-alcohol [cytoplasm] + 0.00210939 prot-A0A8B4BVZ3 [unknownCompartment3] -> Aldehyde [cytoplasm] + H+ [cytoplasm] + NADH [cytoplasm] | several | - | SAMN02745208_01201 | -
alcohol dehydrogenase (reversible) | Aldehyde [cytoplasm] + H+ [cytoplasm] + NADH [cytoplasm] + 0.00616157 prot-A0A8B4BVZ3 [unknownCompartment3] -> NAD [cytoplasm] + Primary-alcohol [cytoplasm] | several | - | SAMN02745208_01201 | -
beta-ketoadipyl CoA thiolase;3-oxoadipyl-CoA thiolase;beta-ketoadipyl-CoA thiolase;succinyl-CoA:acetyl-CoA C-succinyltransferase | 3-Oxoadipyl-CoA [cytoplasm] + CoA [cytoplasm] + 1.45335 prot-A0A8B4BX50 [unknownCompartment3] -> Acetyl-CoA [cytoplasm] + Succinyl-CoA [cytoplasm] | several | - | SAMN02745208_01581 | -
beta-ketoadipyl CoA thiolase;3-oxoadipyl-CoA thiolase;beta-ketoadipyl-CoA thiolase;succinyl-CoA:acetyl-CoA C-succinyltransferase | 3-Oxoadipyl-CoA [cytoplasm] + CoA [cytoplasm] + 1.46752 prot-A0A8B4BYB3 [unknownCompartment3] -> Acetyl-CoA [cytoplasm] + Succinyl-CoA [cytoplasm] | several | - | SAMN02745208_01978 | -
acrylyl-CoA reductase | H+ [cytoplasm] + NADPH [cytoplasm] + Propenoyl-CoA [cytoplasm] + 0.749209 prot-A0A8B4BW27 [unknownCompartment3] -> NADP [cytoplasm] + Propanoyl-CoA [cytoplasm] | several | - | SAMN02745208_01231 | -
3-methylmalate dehydrogenase;beta-methyl-D-malate dehydrogenase | D-erythro-3-Methylmalate [cytoplasm] + NAD [cytoplasm] + 0.600603 prot-A0A8B4BTW7 [unknownCompartment3] -> 2-Oxobutyrate [cytoplasm] + CO2 [cytoplasm] + H+ [cytoplasm] + NADH [cytoplasm] | several | - | SAMN02745208_00705 | -
D-glucuronate isomerase | D-Glucuronate [cytoplasm] + 0.0780045 prot-A0A8B4BYQ4 [unknownCompartment3] -> D-Fructuronate [cytoplasm] | several | - | SAMN02745208_02112 | -
D-glucuronate isomerase (reversible) | D-Fructuronate [cytoplasm] + 0.0780045 prot-A0A8B4BYQ4 [unknownCompartment3] -> D-Glucuronate [cytoplasm] | several | - | SAMN02745208_02112 | -
pyridoxal kinase;pyridoxine kinase | ATP [cytoplasm] + Pyridoxine [cytoplasm] + 0.0670059 prot-A0A8B4BVI3 [unknownCompartment3] -> ADP [cytoplasm] + Pyridoxine-phosphate [cytoplasm] | several | - | SAMN02745208_02072 | -
all-trans-retinol dehydrogenase | NAD [cytoplasm] + Retinol [cytoplasm] + 362.212 prot-A0A8B4BVZ3 [unknownCompartment3] -> H+ [cytoplasm] + NADH [cytoplasm] + Retinal [cytoplasm] | several | - | SAMN02745208_01201 | -
all-trans-retinol dehydrogenase (reversible) | H+ [cytoplasm] + NADH [cytoplasm] + Retinal [cytoplasm] + 362.212 prot-A0A8B4BVZ3 [unknownCompartment3] -> NAD [cytoplasm] + Retinol [cytoplasm] | several | - | SAMN02745208_01201 | -
all-trans-retinol dehydrogenase | NAD [cytoplasm] + Retinol [cytoplasm] + 415.526 prot-A0A8B4BWX8 [unknownCompartment3] -> H+ [cytoplasm] + NADH [cytoplasm] + Retinal [cytoplasm] | several | - | SAMN02745208_02746 | -
all-trans-retinol dehydrogenase (reversible) | H+ [cytoplasm] + NADH [cytoplasm] + Retinal [cytoplasm] + 415.526 prot-A0A8B4BWX8 [unknownCompartment3] -> NAD [cytoplasm] + Retinol [cytoplasm] | several | - | SAMN02745208_02746 | -
phenylacetaldehyde dehydrogenase | H2O [cytoplasm] + NAD [cytoplasm] + Phenylacetaldehyde [cytoplasm] + 0.0185864 prot-A0A8B4BTY1 [unknownCompartment3] -> H+ [cytoplasm] + NADH [cytoplasm] + Phenylacetic-acid [cytoplasm] | several | - | SAMN02745208_00509 | -
phenylacetaldehyde dehydrogenase (reversible) | H+ [cytoplasm] + NADH [cytoplasm] + Phenylacetic-acid [cytoplasm] + 0.0185864 prot-A0A8B4BTY1 [unknownCompartment3] -> H2O [cytoplasm] + NAD [cytoplasm] + Phenylacetaldehyde [cytoplasm] | several | - | SAMN02745208_00509 | -
RXN-12492 (reversible) | NH3 [cytoplasm] + Phenylacetic-acid [cytoplasm] + 0.00141002 prot-A0A8B4BS83 [unknownCompartment3] -> 2-Phenylacetamide [cytoplasm] + H2O [cytoplasm] | several | - | SAMN02745208_00898 | -
RXN-12492 | 2-Phenylacetamide [cytoplasm] + H2O [cytoplasm] + 0.00141002 prot-A0A8B4BS83 [unknownCompartment3] -> NH3 [cytoplasm] + Phenylacetic-acid [cytoplasm] | several | - | SAMN02745208_00898 | -
RXN-12492 (reversible) | NH3 [cytoplasm] + Phenylacetic-acid [cytoplasm] + 0.0020647 prot-A0A8B4BWF5 [unknownCompartment3] -> 2-Phenylacetamide [cytoplasm] + H2O [cytoplasm] | several | - | SAMN02745208_01362 | -
RXN-12492 | 2-Phenylacetamide [cytoplasm] + H2O [cytoplasm] + 0.0020647 prot-A0A8B4BWF5 [unknownCompartment3] -> NH3 [cytoplasm] + Phenylacetic-acid [cytoplasm] | several | - | SAMN02745208_01362 | -
RXN-12492 (reversible) | NH3 [cytoplasm] + Phenylacetic-acid [cytoplasm] + 0.00124195 prot-A0A8B4BTR4 [unknownCompartment3] -> 2-Phenylacetamide [cytoplasm] + H2O [cytoplasm] | several | - | SAMN02745208_00438 | -
RXN-12492 | 2-Phenylacetamide [cytoplasm] + H2O [cytoplasm] + 0.00124195 prot-A0A8B4BTR4 [unknownCompartment3] -> NH3 [cytoplasm] + Phenylacetic-acid [cytoplasm] | several | - | SAMN02745208_00438 | -
3-hydroxypropionyl-CoA dehydratase;D-specific acryloyl-CoA hydratase | 3-Hydroxypropionyl-CoA [cytoplasm] + 0.0806916 prot-A0A8B4BUK0 [unknownCompartment3] -> H2O [cytoplasm] + Propenoyl-CoA [cytoplasm] | several | - | SAMN02745208_01776 | -
3-hydroxypropionyl-CoA dehydratase;D-specific acryloyl-CoA hydratase (reversible) | H2O [cytoplasm] + Propenoyl-CoA [cytoplasm] + 0.0806916 prot-A0A8B4BUK0 [unknownCompartment3] -> 3-Hydroxypropionyl-CoA [cytoplasm] | several | - | SAMN02745208_01776 | -
butanol dehydrogenase;butyraldehyde reductase | Butanal [cytoplasm] + H+ [cytoplasm] + NADH [cytoplasm] + 0.572948 prot-A0A8B4BUT8 [unknownCompartment3] -> 1-Butanol [cytoplasm] + NAD [cytoplasm] | several | - | SAMN02745208_01345 | -
butanol dehydrogenase;butyraldehyde reductase (reversible) | 1-Butanol [cytoplasm] + NAD [cytoplasm] + 0.852251 prot-A0A8B4BUT8 [unknownCompartment3] -> Butanal [cytoplasm] + H+ [cytoplasm] + NADH [cytoplasm] | several | - | SAMN02745208_01345 | -
butanol dehydrogenase;butyraldehyde reductase | Butanal [cytoplasm] + H+ [cytoplasm] + NADH [cytoplasm] + 1.41069 prot-A0A8B4BV24 [unknownCompartment3] -> 1-Butanol [cytoplasm] + NAD [cytoplasm] | several | - | SAMN02745208_01746 | -
butanol dehydrogenase;butyraldehyde reductase (reversible) | 1-Butanol [cytoplasm] + NAD [cytoplasm] + 1.56624 prot-A0A8B4BV24 [unknownCompartment3] -> Butanal [cytoplasm] + H+ [cytoplasm] + NADH [cytoplasm] | several | - | SAMN02745208_01746 | -
butanal reductase;butanol dehydrogenase;butanal reducatase | Butanal [cytoplasm] + H+ [cytoplasm] + NADPH [cytoplasm] + 0.0577637 prot-A0A8B4BU80 [unknownCompartment3] -> 1-Butanol [cytoplasm] + NADP [cytoplasm] | several | - | SAMN02745208_01710 | -
butanal reductase;butanol dehydrogenase;butanal reducatase (reversible) | 1-Butanol [cytoplasm] + NADP [cytoplasm] + 0.00076566 prot-A0A8B4BU80 [unknownCompartment3] -> Butanal [cytoplasm] + H+ [cytoplasm] + NADPH [cytoplasm] | several | - | SAMN02745208_01710 | -
butanal reductase;butanol dehydrogenase;butanal reducatase | Butanal [cytoplasm] + H+ [cytoplasm] + NADPH [cytoplasm] + 0.0598154 prot-A0A8B4BXN9 [unknownCompartment3] -> 1-Butanol [cytoplasm] + NADP [cytoplasm] | several | - | SAMN02745208_02707 | -
butanal reductase;butanol dehydrogenase;butanal reducatase (reversible) | 1-Butanol [cytoplasm] + NADP [cytoplasm] + 0.000792855 prot-A0A8B4BXN9 [unknownCompartment3] -> Butanal [cytoplasm] + H+ [cytoplasm] + NADPH [cytoplasm] | several | - | SAMN02745208_02707 | -
(R)-2-methylmalate hydro-lyase (2-methylmaleate-forming) | (R)-2-Methylmalate [cytoplasm] + 0.0479283 prot-A0A8B4BRP3 [unknownCompartment3] + 0.110133 prot-A0A8B4BUI1 [unknownCompartment3] -> 2-Methylmaleate [cytoplasm] + H2O [cytoplasm] | several | - | SAMN02745208_00703 and SAMN02745208_00704 | -
(R)-2-methylmalate hydro-lyase (2-methylmaleate-forming) (reversible) | 2-Methylmaleate [cytoplasm] + H2O [cytoplasm] + 0.000517541 prot-A0A8B4BRP3 [unknownCompartment3] + 0.00118924 prot-A0A8B4BUI1 [unknownCompartment3] -> (R)-2-Methylmalate [cytoplasm] | several | - | SAMN02745208_00703 and SAMN02745208_00704 | -
beta-methyl-D-malate hydro-lyase (2-methylmaleate-forming) | 2-Methylmaleate [cytoplasm] + H2O [cytoplasm] + 0.000517541 prot-A0A8B4BRP3 [unknownCompartment3] + 0.00118924 prot-A0A8B4BUI1 [unknownCompartment3] -> D-erythro-3-Methylmalate [cytoplasm] | several | - | SAMN02745208_00703 and SAMN02745208_00704 | -
enoyl-CoA hydratase;3-hydroxy-isobutyryl-CoA hydro-lyase | 2-Methylprop-2-enoyl-CoA [cytoplasm] + H2O [cytoplasm] + 0.00136693 prot-A0A8B4BUK0 [unknownCompartment3] -> (S)-3-Hydroxyisobutyryl-CoA [cytoplasm] | several | - | SAMN02745208_01776 | -
enoyl-CoA hydratase;3-hydroxy-isobutyryl-CoA hydro-lyase (reversible) | (S)-3-Hydroxyisobutyryl-CoA [cytoplasm] + 0.00136693 prot-A0A8B4BUK0 [unknownCompartment3] -> 2-Methylprop-2-enoyl-CoA [cytoplasm] + H2O [cytoplasm] | several | - | SAMN02745208_01776 | -
enoyl-CoA hydratase;3-hydroxy-isobutyryl-CoA hydro-lyase | 2-Methylprop-2-enoyl-CoA [cytoplasm] + H2O [cytoplasm] + 0.00140242 prot-A0A8B4BU05 [unknownCompartment3] -> (S)-3-Hydroxyisobutyryl-CoA [cytoplasm] | several | - | SAMN02745208_00539 | -
enoyl-CoA hydratase;3-hydroxy-isobutyryl-CoA hydro-lyase (reversible) | (S)-3-Hydroxyisobutyryl-CoA [cytoplasm] + 0.00140242 prot-A0A8B4BU05 [unknownCompartment3] -> 2-Methylprop-2-enoyl-CoA [cytoplasm] + H2O [cytoplasm] | several | - | SAMN02745208_00539 | -
R04594 | H2O [cytoplasm] + alpha-Ribazole-5-phosphate [cytoplasm] + 0.134919 prot-A0A8B4BUV7 [unknownCompartment3] -> Phosphate [cytoplasm] + alpha-Ribazole [cytoplasm] | several | - | SAMN02745208_01912 | -
R04594 (reversible) | Phosphate [cytoplasm] + alpha-Ribazole [cytoplasm] + 0.210457 prot-A0A8B4BUV7 [unknownCompartment3] -> H2O [cytoplasm] + alpha-Ribazole-5-phosphate [cytoplasm] | several | - | SAMN02745208_01912 | -
trans-3-Chloro-2-propene-1-ol:NAD+ oxidoreductase | NAD [cytoplasm] + trans-3-Chloro-2-propene-1-ol [cytoplasm] + 0.00210939 prot-A0A8B4BVZ3 [unknownCompartment3] -> H+ [cytoplasm] + NADH [cytoplasm] + trans-3-Chloroallyl-aldehyde [cytoplasm] | several | - | SAMN02745208_01201 | -
trans-3-Chloro-2-propene-1-ol:NAD+ oxidoreductase (reversible) | H+ [cytoplasm] + NADH [cytoplasm] + trans-3-Chloroallyl-aldehyde [cytoplasm] + 0.00616157 prot-A0A8B4BVZ3 [unknownCompartment3] -> NAD [cytoplasm] + trans-3-Chloro-2-propene-1-ol [cytoplasm] | several | - | SAMN02745208_01201 | -
trans-3-Chloro-2-propene-1-ol:NAD+ oxidoreductase | NAD [cytoplasm] + trans-3-Chloro-2-propene-1-ol [cytoplasm] + 0.00241987 prot-A0A8B4BWX8 [unknownCompartment3] -> H+ [cytoplasm] + NADH [cytoplasm] + trans-3-Chloroallyl-aldehyde [cytoplasm] | several | - | SAMN02745208_02746 | -
trans-3-Chloro-2-propene-1-ol:NAD+ oxidoreductase (reversible) | H+ [cytoplasm] + NADH [cytoplasm] + trans-3-Chloroallyl-aldehyde [cytoplasm] + 0.00706848 prot-A0A8B4BWX8 [unknownCompartment3] -> NAD [cytoplasm] + trans-3-Chloro-2-propene-1-ol [cytoplasm] | several | - | SAMN02745208_02746 | -
trans-3-Chloro-2-propene-1-ol:NAD+ oxidoreductase | NAD [cytoplasm] + trans-3-Chloro-2-propene-1-ol [cytoplasm] + 0.00552031 prot-A0A8B4BUT8 [unknownCompartment3] -> H+ [cytoplasm] + NADH [cytoplasm] + trans-3-Chloroallyl-aldehyde [cytoplasm] | several | - | SAMN02745208_01345 | -
trans-3-Chloro-2-propene-1-ol:NAD+ oxidoreductase (reversible) | H+ [cytoplasm] + NADH [cytoplasm] + trans-3-Chloroallyl-aldehyde [cytoplasm] + 0.0161249 prot-A0A8B4BUT8 [unknownCompartment3] -> NAD [cytoplasm] + trans-3-Chloro-2-propene-1-ol [cytoplasm] | several | - | SAMN02745208_01345 | -
cis-3-chloro-2-propene-1-ol:NAD+ oxidoreductase | NAD [cytoplasm] + cis-3-Chloro-2-propene-1-ol [cytoplasm] + 0.00210939 prot-A0A8B4BVZ3 [unknownCompartment3] -> H+ [cytoplasm] + NADH [cytoplasm] + cis-3-Chloroallyl-aldehyde [cytoplasm] | several | - | SAMN02745208_01201 | -
cis-3-chloro-2-propene-1-ol:NAD+ oxidoreductase (reversible) | H+ [cytoplasm] + NADH [cytoplasm] + cis-3-Chloroallyl-aldehyde [cytoplasm] + 0.00616157 prot-A0A8B4BVZ3 [unknownCompartment3] -> NAD [cytoplasm] + cis-3-Chloro-2-propene-1-ol [cytoplasm] | several | - | SAMN02745208_01201 | -
cis-3-chloro-2-propene-1-ol:NAD+ oxidoreductase | NAD [cytoplasm] + cis-3-Chloro-2-propene-1-ol [cytoplasm] + 0.00241987 prot-A0A8B4BWX8 [unknownCompartment3] -> H+ [cytoplasm] + NADH [cytoplasm] + cis-3-Chloroallyl-aldehyde [cytoplasm] | several | - | SAMN02745208_02746 | -
cis-3-chloro-2-propene-1-ol:NAD+ oxidoreductase (reversible) | H+ [cytoplasm] + NADH [cytoplasm] + cis-3-Chloroallyl-aldehyde [cytoplasm] + 0.00706848 prot-A0A8B4BWX8 [unknownCompartment3] -> NAD [cytoplasm] + cis-3-Chloro-2-propene-1-ol [cytoplasm] | several | - | SAMN02745208_02746 | -
cis-3-chloro-2-propene-1-ol:NAD+ oxidoreductase | NAD [cytoplasm] + cis-3-Chloro-2-propene-1-ol [cytoplasm] + 0.00552031 prot-A0A8B4BUT8 [unknownCompartment3] -> H+ [cytoplasm] + NADH [cytoplasm] + cis-3-Chloroallyl-aldehyde [cytoplasm] | several | - | SAMN02745208_01345 | -
cis-3-chloro-2-propene-1-ol:NAD+ oxidoreductase (reversible) | H+ [cytoplasm] + NADH [cytoplasm] + cis-3-Chloroallyl-aldehyde [cytoplasm] + 0.0161249 prot-A0A8B4BUT8 [unknownCompartment3] -> NAD [cytoplasm] + cis-3-Chloro-2-propene-1-ol [cytoplasm] | several | - | SAMN02745208_01345 | -
Acylamide aminohydrolase | Benzamide [cytoplasm] + H2O [cytoplasm] + 0.00853584 prot-A0A8B4BS83 [unknownCompartment3] -> Benzoate [cytoplasm] + NH3 [cytoplasm] | several | - | SAMN02745208_00898 | -
Acylamide aminohydrolase (reversible) | Benzoate [cytoplasm] + NH3 [cytoplasm] + 0.00141002 prot-A0A8B4BS83 [unknownCompartment3] -> Benzamide [cytoplasm] + H2O [cytoplasm] | several | - | SAMN02745208_00898 | -
Acylamide aminohydrolase | Benzamide [cytoplasm] + H2O [cytoplasm] + 0.0124991 prot-A0A8B4BWF5 [unknownCompartment3] -> Benzoate [cytoplasm] + NH3 [cytoplasm] | several | - | SAMN02745208_01362 | -
Acylamide aminohydrolase (reversible) | Benzoate [cytoplasm] + NH3 [cytoplasm] + 0.0020647 prot-A0A8B4BWF5 [unknownCompartment3] -> Benzamide [cytoplasm] + H2O [cytoplasm] | several | - | SAMN02745208_01362 | -
Acylamide aminohydrolase | Benzamide [cytoplasm] + H2O [cytoplasm] + 0.00751841 prot-A0A8B4BTR4 [unknownCompartment3] -> Benzoate [cytoplasm] + NH3 [cytoplasm] | several | - | SAMN02745208_00438 | -
Acylamide aminohydrolase (reversible) | Benzoate [cytoplasm] + NH3 [cytoplasm] + 0.00124195 prot-A0A8B4BTR4 [unknownCompartment3] -> Benzamide [cytoplasm] + H2O [cytoplasm] | several | - | SAMN02745208_00438 | -
R06063 | 5-Hydroxyisourate [cytoplasm] + H2O [cytoplasm] + 0.155287 prot_standard [unknownCompartment3] -> (R)-Allantoin [cytoplasm] + CO2 [cytoplasm] | several | - | - | -
R06063 (reversible) | (R)-Allantoin [cytoplasm] + CO2 [cytoplasm] + 0.155287 prot_standard [unknownCompartment3] -> 5-Hydroxyisourate [cytoplasm] + H2O [cytoplasm] | several | - | - | -
1-hydroxymethylnaphthalene:NAD+ oxidoreductase | 1-Hydroxymethylnaphthalene [cytoplasm] + NAD [cytoplasm] + 0.00210939 prot-A0A8B4BVZ3 [unknownCompartment3] -> 1-Naphthaldehyde [cytoplasm] + H+ [cytoplasm] + NADH [cytoplasm] | several | - | SAMN02745208_01201 | -
1-hydroxymethylnaphthalene:NAD+ oxidoreductase (reversible) | 1-Naphthaldehyde [cytoplasm] + H+ [cytoplasm] + NADH [cytoplasm] + 0.00616157 prot-A0A8B4BVZ3 [unknownCompartment3] -> 1-Hydroxymethylnaphthalene [cytoplasm] + NAD [cytoplasm] | several | - | SAMN02745208_01201 | -
1-hydroxymethylnaphthalene:NAD+ oxidoreductase | 1-Hydroxymethylnaphthalene [cytoplasm] + NAD [cytoplasm] + 0.00241987 prot-A0A8B4BWX8 [unknownCompartment3] -> 1-Naphthaldehyde [cytoplasm] + H+ [cytoplasm] + NADH [cytoplasm] | several | - | SAMN02745208_02746 | -
1-hydroxymethylnaphthalene:NAD+ oxidoreductase (reversible) | 1-Naphthaldehyde [cytoplasm] + H+ [cytoplasm] + NADH [cytoplasm] + 0.00706848 prot-A0A8B4BWX8 [unknownCompartment3] -> 1-Hydroxymethylnaphthalene [cytoplasm] + NAD [cytoplasm] | several | - | SAMN02745208_02746 | -
1-hydroxymethylnaphthalene:NAD+ oxidoreductase | 1-Hydroxymethylnaphthalene [cytoplasm] + NAD [cytoplasm] + 0.00552031 prot-A0A8B4BUT8 [unknownCompartment3] -> 1-Naphthaldehyde [cytoplasm] + H+ [cytoplasm] + NADH [cytoplasm] | several | - | SAMN02745208_01345 | -
1-hydroxymethylnaphthalene:NAD+ oxidoreductase (reversible) | 1-Naphthaldehyde [cytoplasm] + H+ [cytoplasm] + NADH [cytoplasm] + 0.0161249 prot-A0A8B4BUT8 [unknownCompartment3] -> 1-Hydroxymethylnaphthalene [cytoplasm] + NAD [cytoplasm] | several | - | SAMN02745208_01345 | -
(2-naphthyl)methanol:NAD+ oxidoreductase | (2-Naphthyl)methanol [cytoplasm] + NAD [cytoplasm] + 0.00210939 prot-A0A8B4BVZ3 [unknownCompartment3] -> 2-Naphthaldehyde [cytoplasm] + H+ [cytoplasm] + NADH [cytoplasm] | several | - | SAMN02745208_01201 | -
(2-naphthyl)methanol:NAD+ oxidoreductase (reversible) | 2-Naphthaldehyde [cytoplasm] + H+ [cytoplasm] + NADH [cytoplasm] + 0.00616157 prot-A0A8B4BVZ3 [unknownCompartment3] -> (2-Naphthyl)methanol [cytoplasm] + NAD [cytoplasm] | several | - | SAMN02745208_01201 | -
(2-naphthyl)methanol:NAD+ oxidoreductase | (2-Naphthyl)methanol [cytoplasm] + NAD [cytoplasm] + 0.00241987 prot-A0A8B4BWX8 [unknownCompartment3] -> 2-Naphthaldehyde [cytoplasm] + H+ [cytoplasm] + NADH [cytoplasm] | several | - | SAMN02745208_02746 | -
(2-naphthyl)methanol:NAD+ oxidoreductase (reversible) | 2-Naphthaldehyde [cytoplasm] + H+ [cytoplasm] + NADH [cytoplasm] + 0.00706848 prot-A0A8B4BWX8 [unknownCompartment3] -> (2-Naphthyl)methanol [cytoplasm] + NAD [cytoplasm] | several | - | SAMN02745208_02746 | -
(2-naphthyl)methanol:NAD+ oxidoreductase | (2-Naphthyl)methanol [cytoplasm] + NAD [cytoplasm] + 0.00552031 prot-A0A8B4BUT8 [unknownCompartment3] -> 2-Naphthaldehyde [cytoplasm] + H+ [cytoplasm] + NADH [cytoplasm] | several | - | SAMN02745208_01345 | -
(2-naphthyl)methanol:NAD+ oxidoreductase (reversible) | 2-Naphthaldehyde [cytoplasm] + H+ [cytoplasm] + NADH [cytoplasm] + 0.0161249 prot-A0A8B4BUT8 [unknownCompartment3] -> (2-Naphthyl)methanol [cytoplasm] + NAD [cytoplasm] | several | - | SAMN02745208_01345 | -
3-hydroxyadipyl-CoA dehydrogenase | (3S)-3-Hydroxyadipyl-CoA [cytoplasm] + NAD [cytoplasm] + 0.000194335 prot-A0A8B4BW45 [unknownCompartment3] -> 3-Oxoadipyl-CoA [cytoplasm] + H+ [cytoplasm] + NADH [cytoplasm] | several | - | SAMN02745208_02428 | -
3-hydroxyadipyl-CoA dehydrogenase (reversible) | 3-Oxoadipyl-CoA [cytoplasm] + H+ [cytoplasm] + NADH [cytoplasm] + 0.0173377 prot-A0A8B4BW45 [unknownCompartment3] -> (3S)-3-Hydroxyadipyl-CoA [cytoplasm] + NAD [cytoplasm] | several | - | SAMN02745208_02428 | -
3-hydroxyadipyl-CoA dehydrogenase | (3S)-3-Hydroxyadipyl-CoA [cytoplasm] + NAD [cytoplasm] + 0.000532723 prot-A0A8B4BV79 [unknownCompartment3] -> 3-Oxoadipyl-CoA [cytoplasm] + H+ [cytoplasm] + NADH [cytoplasm] | several | - | SAMN02745208_01977 | -
3-hydroxyadipyl-CoA dehydrogenase (reversible) | 3-Oxoadipyl-CoA [cytoplasm] + H+ [cytoplasm] + NADH [cytoplasm] + 0.0475272 prot-A0A8B4BV79 [unknownCompartment3] -> (3S)-3-Hydroxyadipyl-CoA [cytoplasm] + NAD [cytoplasm] | several | - | SAMN02745208_01977 | -
4-(gamma-L-glutamylamino)butanal:NAD+ oxidoreductase | H2O [cytoplasm] + NAD [cytoplasm] + gamma-Glutamyl-gamma-aminobutyraldehyde [cytoplasm] + 0.0593002 prot-A0A8B4BTY1 [unknownCompartment3] -> 4-(L-gamma-Glutamylamino)butanoate [cytoplasm] + H+ [cytoplasm] + NADH [cytoplasm] | several | - | SAMN02745208_00509 | -
4-(gamma-L-glutamylamino)butanal:NAD+ oxidoreductase (reversible) | 4-(L-gamma-Glutamylamino)butanoate [cytoplasm] + H+ [cytoplasm] + NADH [cytoplasm] + 0.0593002 prot-A0A8B4BTY1 [unknownCompartment3] -> H2O [cytoplasm] + NAD [cytoplasm] + gamma-Glutamyl-gamma-aminobutyraldehyde [cytoplasm] | several | - | SAMN02745208_00509 | -
gamma-glutamyl-gamma-aminobutyraldehyde dehydrogenase | H2O [cytoplasm] + NADP [cytoplasm] + gamma-Glutamyl-gamma-aminobutyraldehyde [cytoplasm] + 0.0593002 prot-A0A8B4BTY1 [unknownCompartment3] -> 4-(L-gamma-Glutamylamino)butanoate [cytoplasm] + H+ [cytoplasm] + NADPH [cytoplasm] | several | - | SAMN02745208_00509 | -
gamma-glutamyl-gamma-aminobutyrate hydrolase | 4-(L-gamma-Glutamylamino)butanoate [cytoplasm] + H2O [cytoplasm] + 0.341083 prot-A0A8B4BUY3 [unknownCompartment3] -> GABA [cytoplasm] + L-Glutamate [cytoplasm] | several | - | SAMN02745208_01090 | -
1,2-epoxyphenylacetyl-CoA isomerase | 2-(1-2-Epoxy-1-2-dihydrophenyl)acetyl-CoA [cytoplasm] + 0.164852 prot-A0A8B4BU05 [unknownCompartment3] -> 2-Oxepin-2(3H)-ylideneacetyl-CoA [cytoplasm] | several | - | SAMN02745208_00539 | -
1,2-epoxyphenylacetyl-CoA isomerase (reversible) | 2-Oxepin-2(3H)-ylideneacetyl-CoA [cytoplasm] + 29.6881 prot-A0A8B4BU05 [unknownCompartment3] -> 2-(1-2-Epoxy-1-2-dihydrophenyl)acetyl-CoA [cytoplasm] | several | - | SAMN02745208_00539 | -
isopropanol dehydrogenase;propan-2-ol dehydrogenase | NAD [cytoplasm] + Propan-2-ol [cytoplasm] + 1.82743 prot-A0A8B4BWX8 [unknownCompartment3] -> Acetone [cytoplasm] + H+ [cytoplasm] + NADH [cytoplasm] | several | - | SAMN02745208_02746 | -
isopropanol dehydrogenase;propan-2-ol dehydrogenase (reversible) | Acetone [cytoplasm] + H+ [cytoplasm] + NADH [cytoplasm] + 0.726231 prot-A0A8B4BWX8 [unknownCompartment3] -> NAD [cytoplasm] + Propan-2-ol [cytoplasm] | several | - | SAMN02745208_02746 | -
Lactose galactohydrolase | H2O [cytoplasm] + Lactose [cytoplasm] + 0.00335154 prot-A0A8B4BV45 [unknownCompartment3] -> Galactose [cytoplasm] + Glucose [cytoplasm] | several | - | SAMN02745208_01947 | -
pyridoxine 4-dehydrogenase | NADP [cytoplasm] + Pyridoxine [cytoplasm] + 6.22513 prot-A0A8B4BYA3 [unknownCompartment3] -> H+ [cytoplasm] + NADPH [cytoplasm] + Pyridoxal [cytoplasm] | several | - | SAMN02745208_02929 | -
pyridoxine 4-dehydrogenase (reversible) | H+ [cytoplasm] + NADPH [cytoplasm] + Pyridoxal [cytoplasm] + 2.21418 prot-A0A8B4BYA3 [unknownCompartment3] -> NADP [cytoplasm] + Pyridoxine [cytoplasm] | several | - | SAMN02745208_02929 | -
D-serine:proton symporter | D-Serine [extracellular] + H+ [extracellular] + 0.279904 prot-A0A8B4C102 [unknownCompartment3] -> D-Serine [cytoplasm] + H+ [cytoplasm] | several | - | SAMN02745208_02927 | -
D-serine:proton symporter (reversible) | D-Serine [cytoplasm] + H+ [cytoplasm] + 0.279904 prot-A0A8B4C102 [unknownCompartment3] -> D-Serine [extracellular] + H+ [extracellular] | several | - | SAMN02745208_02927 | -
cellobiose PTS system EIIA component | H+ [extracellular] + Lactose [extracellular] + 0.0828493 prot-A0A8B4BWD8 [unknownCompartment3] + 0.0675171 prot-A0A8B4BXW8 [unknownCompartment3] + 0.282157 prot-A0A8B4BYK0 [unknownCompartment3] -> H+ [cytoplasm] + Lactose [cytoplasm] | several | - | SAMN02745208_02353 and SAMN02745208_02354 and SAMN02745208_03039 | -
cellobiose PTS system EIIA component (reversible) | H+ [cytoplasm] + Lactose [cytoplasm] + 0.0828493 prot-A0A8B4BWD8 [unknownCompartment3] + 0.0675171 prot-A0A8B4BXW8 [unknownCompartment3] + 0.282157 prot-A0A8B4BYK0 [unknownCompartment3] -> H+ [extracellular] + Lactose [extracellular] | several | - | SAMN02745208_02353 and SAMN02745208_02354 and SAMN02745208_03039 | -

Subsystem: 1. Carbohydrate metabolism